SRR9220613.asm1 (Gibbons-Lab/2021_microbiome_course_data): Carbohydrate Metabolism
Organism: an organism or community that the file does not name
11 reactions and 9 genes.
The model file names no subsystems; reactions are grouped by the subsystem or pathway that their identifiers have in BiGG, VMH, KEGG or MetaCyc, so a group may be only a fragment of its pathway.

1. 6-phospho-beta-galactosidase (6PGALSZ_1)
   H2O + Lactose-6-phosphate <-> D-Galactose 6-phosphate + Beta-D-Glucose  (cytosol)
   Genes: k141_36_375

2. ATP D-glucose 6-phosphotransferase (GLCBPP)
   ATP + Beta-D-Glucose -> ADP + Beta D glucose 6 phosphate + H+  (cytosol)
   Genes: k141_22_135

3. Arbutin 6-phosphate glucohydrolase (AB6PGH_1)
   Arbutin 6-phosphate + H2O -> Beta D glucose 6 phosphate + Hydroquinone  (cytosol)
   Genes: k141_30_446

4. Acetate CoA ligase AMP-forming (ACOAM)
   Acetate + ATP -> Acetyl adenylate + Diphosphate  (cytosol)
   Genes: k141_18_293

5. Acetyl adenylate CoA ligase AMP-forming (AACLAM)
   Acetyl adenylate + CoA <-> Acetyl-CoA + AMP  (cytosol)
   Genes: k141_18_293

6. Aldose 1-epimerase (GalMr), EC 5.1.3.3
   Alpha D-glucose <-> D-Glucose  (cytosol)
   Genes: k141_9_72
   MetaNetX MNXR137960

7. Hexokinase (D-glucose:ATP) (HEX1_1)
   ATP + D-Glucose -> ADP + D-Glucose 6-phosphate + H+  (cytosol)
   Genes: k141_22_135

8. Hexokinase (D-fructose:ATP) (HEX7_1)
   ATP + D-Fructose -> ADP + D-Fructose 6-phosphate + H+  (cytosol)
   Genes: k141_23_62

9. NAD synthase (nh3) (NADS1_1)
   ATP + Deamino-NAD+ + Ammonium -> AMP + NAD+ + Diphosphate + H+  (cytosol)
   Genes: k141_39_167

10. Ribokinase reversible (RBK2)
   ATP + D-Ribose -> ADP + Alpha-D-Ribose 5-phosphate + H+  (cytosol)
   Genes: k141_36_456

11. Tagatose-6-phosphate kinase (T6PK)
   ATP + D-Tagatose 6-phosphate -> ADP + D-Tagatose 1,6-biphosphate + H+  (cytosol)
   Genes: k141_21_404